Glutathione metabolism in Fusobacterium polymorphum
Subsystem of 76857.9 (emmamglass/Bacterial_Pathogens_GENRE_Database), a genome-scale metabolic model of Fusobacterium polymorphum. It holds 5 reactions and 6 genes.
The model file names no subsystems; reactions are grouped by the subsystem or pathway that their identifiers have in BiGG, VMH, KEGG or MetaCyc, so a group may be only a fragment of its pathway.
The model names genes by KEGG entries, such as fhw:RN87_03070. These are probably homologs, not this organism's own genes.

1. Cytosol Aminopeptidase, EC 3.4.11.1, 3.4.11.2, 3.4.11.23
   R-S-Cysteinylglycine + H2O <=> R-S-Alanine + Glycine  (cytosol)
   Genes: fhw:RN87_03070 or fus:HMPREF0409_00979 or fhw:RN87_00545

2. L-cysteinylglycine dipeptidase, EC 3.4.11.1, 3.4.11.2, 3.4.11.23
   Cys-Gly + H2O <=> L-Cysteine + Glycine  (cytosol)
   Genes: fhw:RN87_03070 or fus:HMPREF0409_00979 or fhw:RN87_00545

3. Glutathione Reductase (Nadph), EC 1.6.4.2, 1.8.1.7
   Oxidized glutathione + NADPH + H+ <=> NADP + 2 GSH  (cytosol)
   Genes: llm:llmg_2331

4. GLUTATHIONE PEROXIDASE 6, EC 1.11.1.9
   H2O2 + 2 GSH => 2 H2O + Oxidized glutathione  (cytosol)
   Genes: clh:IX49_16025 or ptl:AOT13_12015

5. Glutathione Hydrolase, EC 2.3.2.2, 3.4.19.13
   H2O + GSH <=> L-Glutamate + Cys-Gly  (cytosol)